Valine, leucine and isoleucine degradation in an organism or community that the file does not name
Subsystem of C_ramosum (behzadk/ParaGEM), a genome-scale metabolic model of an organism or community that the file does not name. It holds 3 reactions.
The model file names no subsystems; reactions are grouped by the subsystem or pathway that their identifiers have in BiGG, VMH, KEGG or MetaCyc, so a group may be only a fragment of its pathway.

1. 2-oxoisovalerate dehydrogenase (acylating; 4-methyl-2-oxopentaoate), EC 1.2.1.25
   4-Methyl-2-oxopentanoate + CoA + NAD+ -> CO2 + NADH + Isovaleryl-CoA  (cytosol)

2. 2-oxoisovalerate dehydrogenase (acylating; 3-methyl-2-oxobutanoate), EC 1.2.1.25
   3-Methyl-2-oxobutanoate + CoA + NAD+ -> CO2 + NADH + Isobutyryl-CoA  (cytosol)

3. 2-oxoisovalerate dehydrogenase (acylating; 3-methyl-2-oxopentanoate), EC 1.2.1.25
   (S)-3-Methyl-2-oxopentanoate + CoA + NAD+ -> CO2 + NADH + 2-Methylbutanoyl-CoA  (cytosol)